iEco1345_Sakai (brunopalau/BIO334): Citric Acid Cycle
Organism: an organism or community that the file does not name
14 reactions and 24 genes.

- Fumarate + 2-Demethylmenaquinol 8 -> Succinate + 2-Demethylmenaquinone 8 in the cytosol. fumarate reductase (EC 1.3.99.1), encoded by ECs5132 and ECs5133 and ECs5134 and ECs5135.
- Succinate + Coenzyme A + ATP <-> Phosphate + Succinyl-CoA + ADP in the cytosol. succinyl-CoA synthetase (ADP-forming) (EC 6.2.1.5), encoded by ECs0753 and ECs0754.
- Fumarate + H2O <-> L-Malate in the cytosol. fumarase (EC 4.2.1.2), encoded by ECs2318 or ECs5104 or ECs2317 or ECs0757.
- Nicotinamide adenine dinucleotide + L-Malate <-> H+ + Nicotinamide adenine dinucleotide - reduced + Oxaloacetate in the cytosol. malate dehydrogenase (EC 1.1.1.37), encoded by ECs4109.
- Oxaloacetate + H2O + Acetyl-CoA -> H+ + Citrate + Coenzyme A in the cytosol. citrate synthase, encoded by ECs4318.
- Citrate <-> cis-Aconitate + H2O in the cytosol. aconitase (half-reaction A, Citrate hydro-lyase) (EC 4.2.1.3), encoded by ECs1849 or ECs0122.
- cis-Aconitate + H2O <-> Isocitrate in the cytosol. aconitase (half-reaction B, Isocitrate hydro-lyase) (EC 4.2.1.3), encoded by ECs0122 or ECs1849.
- Nicotinamide adenine dinucleotide phosphate + Isocitrate <-> CO2 + Nicotinamide adenine dinucleotide phosphate - reduced + 2-Oxoglutarate in the cytosol. isocitrate dehydrogenase (NADP) (EC 1.1.1.42), encoded by ECs4751.
- 2-Oxoglutarate + Nicotinamide adenine dinucleotide + Coenzyme A -> Nicotinamide adenine dinucleotide - reduced + Succinyl-CoA + CO2 in the cytosol. 2-Oxogluterate dehydrogenase, encoded by ECs0120 and ECs0751 and ECs0752.
- Citrate -> Oxaloacetate + Acetate in the cytosol. Citrate lyase (EC 4.1.3.6), encoded by ECs0653 and ECs0654 and ECs0655 and ECs0656.
- L-Malate + Ubiquinone-8 -> Oxaloacetate + Ubiquinol-8 in the cytosol. Malate dehydrogenase (ubiquinone 8 as acceptor) (EC 1.1.99.16), encoded by ECs5191.
- L-Malate + Menaquinone 8 -> Menaquinol 8 + Oxaloacetate in the cytosol. Malate dehydrogenase (menaquinone 8 as acceptor) (EC 1.1.99.16), encoded by ECs5191.
- Menaquinol 8 + Fumarate -> Succinate + Menaquinone 8 in the cytosol. fumarate reductase (EC 1.3.99.1), encoded by ECs5132 and ECs5133 and ECs5134 and ECs5135.
- 3 Nicotinamide adenine dinucleotide phosphate - reduced + 3 H+ + tellurite -> 3 H2O + tellurium + 3 Nicotinamide adenine dinucleotide phosphate + 2 O2 in the cytosol. tellurite reduction, encoded by NONE.

Genes: ECs1849, ECs0122, ECs0120, ECs0751, ECs0752, ECs0653, ECs0654, ECs0655, ECs0656, ECs4318, ECs5132, ECs5133, ECs5134, ECs5135, ECs2318, ECs5104, ECs2317, ECs0757, ECs4751, ECs4109, ECs5191, ECs0753, ECs0754, NONE